One subsystem of AGORA2 Mycobacterium abscessus 9808, a genome-scale metabolic model of Mycobacterium abscessus 9808, version 2.01: 13 reactions and 14 genes.
Reactions are grouped by the subsystem they have in other AGORA2 strains.

reaction | equation | compartment | EC | gene rule | PMID
5aizc decarboxylase | 5-amino-1-(5-phospho-D-ribosyl)imidazole-4-carboxylate + proton => 5-amino-1-(5-phospho-D-ribosyl)imidazole + Carbon dioxide | cytoplasm | 4.1.1.21 | (D498_RS0120100 and D498_RS0120095) or D498_RS0120100 or D498_RS0120095 | -
Adenosine Deaminase | Adenosine + Water + proton => Inosine + Ammonium | cytoplasm | 3.5.4.4 | D498_RS0120365 | -
Purine-Nucleoside Phosphorylase (Inosine) | Inosine + hydrogenphosphate <=> Hypoxanthine + alpha-D-Ribose 1-phosphate | cytoplasm | 2.4.2.1, 2.4.2.15 | D498_RS0120315 | -
Purine-Nucleoside Phosphorylase (Deoxyinosine) | Deoxyinosine + hydrogenphosphate <=> 2-Deoxy-D-ribose 1-phosphate + Hypoxanthine | cytoplasm | 2.4.2.1, 2.4.2.4 | D498_RS0120315 | -
Purine-Nucleoside Phosphorylase (Deoxyadenosine) | 2-deoxyadenosine + hydrogenphosphate <=> 2-Deoxy-D-ribose 1-phosphate + Adenine | cytoplasm | 2.4.2.1 | D498_RS0120315 | -
Purine-Nucleoside Phosphorylase (Deoxyguanosine) | Deoxyguanosine + hydrogenphosphate <=> 2-Deoxy-D-ribose 1-phosphate + Guanine | cytoplasm | 2.4.2.1, 2.4.2.4 | D498_RS0120315 | -
Guanine Deaminase | Guanine + Water + proton => Ammonium + Xanthine | cytoplasm | 3.5.4.3 | D498_RS0104755 or D498_RS0119225 or D498_RS0119230 | -
Xanthine phosphoribosyltransferase, reversible | Diphosphate + Xanthosine 5-phosphate <=> 5-Phospho-alpha-D-ribose 1-diphosphate + Xanthine | cytoplasm | 2.4.2.22, 2.4.2.8 | D498_RS0107095 | -
Xanthine:NAD+ Oxidoreductase | Water + Nicotinamide adenine dinucleotide + Xanthine => proton + Nicotinamide adenine dinucleotide - reduced + Urate | cytoplasm | 1.17.1.4 | D498_RS0119215 and D498_RS0119215 and D498_RS0119220 | -
urate[c]:oxygen oxidoreductase | Water + O2 + Urate => 5-Hydroxyisourate + Hydrogen peroxide | cytoplasm | 1.7.3.3 | D498_RS0107060 or D498_RS0119245 | -
Purine-Nucleoside Phosphorylase (Guanosine) | Guanosine + hydrogenphosphate <=> Guanine + alpha-D-Ribose 1-phosphate | cytoplasm | 2.4.2.1, 2.4.2.15 | D498_RS0120315 | -
adenosine hydrolase | Adenosine + Water => Adenine + D-ribose | cytoplasm | 3.2.2.8 | D498_RS0120570 | -
Allantoate amidinohydrolase | allantoate + Water <=> (-)-Ureidoglycolate + Urea | cytoplasm | 3.5.3.4 | D498_RS0119290 | -

Subsystem: Purine catabolism